KBase model GCF_001038625.1: Inorganic Ion Transport and Metabolism
Organism: Clostridium carboxidivorans P7
7 reactions and 23 genes.
The model file names no subsystems; reactions are grouped by the subsystem or pathway that their identifiers have in BiGG, VMH, KEGG or MetaCyc, so a group may be only a fragment of its pathway.

- H+ [extracellular space] + Nitrite [extracellular space] <=> H+ [cytosol] + Nitrite [cytosol]. nitrite transport in via proton symport, reversible, encoded by Ccar_RS04590 and Ccar_RS01050.
- H2O [cytosol] + ATP [cytosol] + Cd2+ [cytosol] => ADP [cytosol] + Phosphate [cytosol] + H+ [cytosol] + Cd2+ [extracellular space]. Cadmium-translocating P-type ATPase (EC 3.6.3.3, 3.6.3.46, 3.A.3.-.-), encoded by Ccar_RS11730 and Ccar_RS11740 and Ccar_RS13770 and Ccar_RS08970.
- H2O [cytosol] + ATP [cytosol] + Fe2+ [extracellular space] => ADP [cytosol] + Phosphate [cytosol] + H+ [cytosol] + Fe2+ [cytosol]. iron (II) transport via ABC system, encoded by Ccar_RS01900 and Ccar_RS08830 and Ccar_RS15335 and Ccar_RS09535.
- H2O [cytosol] + ATP [cytosol] + Phosphate [extracellular space] <=> ADP [cytosol] + 2 Phosphate [cytosol] + H+ [cytosol]. phosphate-transporting ATPase (EC 3.6.3.27, 3.A.1.7.-, 7.3.2.1), encoded by Ccar_RS00520 and Ccar_RS04830 and Ccar_RS04825 and Ccar_RS04820 and Ccar_RS00505 and Ccar_RS00515 and Ccar_RS00510 and Ccar_RS04835.
- H2O [cytosol] + ATP [cytosol] + Zn2+ [extracellular space] => ADP [cytosol] + Phosphate [cytosol] + Zn2+ [cytosol] + H+ [cytosol]. zinc transport via ABC system (EC 3.A.1.15.-, 7.2.2.s), encoded by Ccar_RS18850 and Ccar_RS15355 and Ccar_RS12125 and Ccar_RS15350 and Ccar_RS23375.
- H2O [cytosol] + ATP [cytosol] + fe3 [extracellular space] => ADP [cytosol] + Phosphate [cytosol] + H+ [cytosol] + fe3 [cytosol]. ATP phosphohydrolase (ferric-ion-transporting) (EC 3.6.3.30, 7.2.2.e), no gene assigned.
- H2O [cytosol] + ATP [cytosol] + Hg2+ [cytosol] => ADP [cytosol] + Phosphate [cytosol] + H+ [cytosol] + Hg2+ [extracellular space]. Mercury (Hg+2) ABC transporter, encoded by Ccar_RS11730 and Ccar_RS11740 and Ccar_RS13770 and Ccar_RS08970.

Genes: Ccar_RS04590, Ccar_RS01050, Ccar_RS11730, Ccar_RS11740, Ccar_RS13770, Ccar_RS08970, Ccar_RS01900, Ccar_RS08830, Ccar_RS15335, Ccar_RS09535, Ccar_RS00520, Ccar_RS04830, Ccar_RS04825, Ccar_RS04820, Ccar_RS00505, Ccar_RS00515, Ccar_RS00510, Ccar_RS04835, Ccar_RS18850, Ccar_RS15355, Ccar_RS12125, Ccar_RS15350, Ccar_RS23375